# Nucleotide metabolism - Azospirillum ramasamyi
KEGG pathway azm01232
Organism: Azospirillum ramasamyi (Prokaryotes > Bacteria > Alphaproteobacteria > Azospirillum)
Derived from the reference map by orthology, which does not show that the pathway is active here.
Class: Pathway map

Guanine ribonucleotide biosynthesis, IMP => GDP,GTP (module M00050, complete in this genome)
1. IMP => Xanthosine 5'-phosphate. IMP + NAD+ + H2O <=> Xanthosine 5'-phosphate + NADH + H+ (R01130, EC 1.1.1.205). Catalysed by IMP dehydrogenase: DM194_07765.
2. Xanthosine 5'-phosphate => GMP. ATP + Xanthosine 5'-phosphate + Ammonia <=> AMP + Diphosphate + GMP (R01230, EC 6.3.5.2). Catalysed by GMP synthase (glutamine-hydrolysing): DM194_05875. Alternatively: ATP + Xanthosine 5'-phosphate + L-Glutamine + H2O <=> AMP + Diphosphate + GMP + L-Glutamate (R01231, EC 6.3.5.2). Catalysed by GMP synthase (glutamine-hydrolysing): DM194_05875.
3. GMP <=> GDP. ATP + GMP <=> ADP + GDP (R00332, EC 2.7.4.8). Catalysed by guanylate kinase: DM194_03905.
4. GDP <=> GTP. ATP + GDP <=> ADP + GTP (R00330, EC 2.7.4.6). Catalysed by nucleoside-diphosphate kinase: DM194_03575.

Pyrimidine ribonucleotide biosynthesis, UMP => UDP/UTP,CDP/CTP (module M00052, complete in this genome)
1. UMP <=> UDP. ATP + UMP <=> ADP + UDP (R00158, EC 2.7.4.22). Catalysed by uridylate kinase: DM194_03945.
2. UDP <=> UTP. ATP + UDP <=> ADP + UTP (R00156, EC 2.7.4.6). Catalysed by nucleoside-diphosphate kinase: DM194_03575.
3. UTP => CTP. ATP + UTP + Ammonia <=> ADP + Orthophosphate + CTP (R00571, EC 6.3.4.2). Catalysed by CTP synthase: DM194_05175. Alternatively: ATP + UTP + L-Glutamine + H2O <=> ADP + Orthophosphate + CTP + L-Glutamate (R00573, EC 6.3.4.2). Catalysed by CTP synthase: DM194_05175.
4. CTP <=> CDP. ATP + CDP <=> ADP + CTP (R00570, EC 2.7.4.6). Catalysed by nucleoside-diphosphate kinase: DM194_03575.

Adenine ribonucleotide degradation, AMP => Urate (module M00958, complete in this genome)
1. AMP => IMP. Reaction R00181. No gene is listed for this step.
2. IMP => Inosine. IMP + H2O <=> Inosine + Orthophosphate (R01126, EC 3.1.3.5). Catalysed by 5'/3'-nucleotidase: DM194_04345; 5'-nucleotidase / UDP-sugar diphosphatase: DM194_13545, DM194_16695.
3. From the substrate of step 1: AMP => Adenosine. AMP + H2O <=> Adenosine + Orthophosphate (R00183, EC 3.1.3.5). Catalysed by 5'/3'-nucleotidase: DM194_04345; 5'-nucleotidase / UDP-sugar diphosphatase: DM194_13545, DM194_16695.
4. Adenosine => Inosine. Adenosine + H2O <=> Inosine + Ammonia (R01560, EC 3.5.4.4). Catalysed by purine-nucleoside/S-methyl-5'-thioadenosine phosphorylase / adenosine deaminase: pgeF (DM194_08415).
5. Inosine <=> Hypoxanthine. Inosine + Orthophosphate <=> Hypoxanthine + alpha-D-Ribose 1-phosphate (R01863, EC 2.4.2.1). Catalysed by purine-nucleoside phosphorylase: DM194_12695; purine-nucleoside/S-methyl-5'-thioadenosine phosphorylase / adenosine deaminase: pgeF.
6. Hypoxanthine => Xanthine. Hypoxanthine + NAD+ + H2O <=> Xanthine + NADH + H+ (R01768, EC 1.17.1.4). Catalysed by xanthine dehydrogenase YagR molybdenum-binding subunit: DM194_14030, DM194_15635, DM194_20430; xanthine dehydrogenase YagS FAD-binding subunit: DM194_14025, DM194_15630, DM194_20425; xanthine dehydrogenase small subunit: xdhA (DM194_18365); xanthine dehydrogenase large subunit: xdhB (DM194_18370); xanthine dehydrogenase YagT iron-sulfur-binding subunit: DM194_14020, DM194_15625, DM194_20420.
7. Xanthine => Urate. Xanthine + NAD+ + H2O <=> Urate + NADH + H+ (R02103, EC 1.17.1.4). Catalysed by xanthine dehydrogenase YagR molybdenum-binding subunit: DM194_14030, DM194_15635, DM194_20430; xanthine dehydrogenase YagS FAD-binding subunit: DM194_14025, DM194_15630, DM194_20425; xanthine dehydrogenase small subunit: xdhA; xanthine dehydrogenase large subunit: xdhB; xanthine dehydrogenase YagT iron-sulfur-binding subunit: DM194_14020, DM194_15625, DM194_20420.

Adenine ribonucleotide biosynthesis, IMP => ADP,ATP (module M00049, complete in this genome)
1. IMP => N6-(1,2-Dicarboxyethyl)-AMP. GTP + IMP + L-Aspartate <=> GDP + Orthophosphate + N6-(1,2-Dicarboxyethyl)-AMP (R01135, EC 6.3.4.4). Catalysed by adenylosuccinate synthase: DM194_17285.
2. N6-(1,2-Dicarboxyethyl)-AMP => AMP. N6-(1,2-Dicarboxyethyl)-AMP <=> Fumarate + AMP (R01083, EC 4.3.2.2). Catalysed by adenylosuccinate lyase: DM194_02005.
3. AMP <=> ADP. ATP + AMP <=> 2 ADP (R00127, EC 2.7.4.3). Catalysed by adenylate kinase: DM194_01695.
4. ADP <=> ATP. ATP + NDP <=> ADP + Nucleoside triphosphate (R00331, EC 2.7.4.6). Catalysed by nucleoside-diphosphate kinase: DM194_03575.

Guanine ribonucleotide degradation, GMP => Urate (module M00959, complete in this genome)
1. GMP => Guanosine. GMP + H2O <=> Guanosine + Orthophosphate (R01227, EC 3.1.3.5). Catalysed by 5'/3'-nucleotidase: DM194_04345; 5'-nucleotidase / UDP-sugar diphosphatase: DM194_13545, DM194_16695.
2. Guanosine <=> Guanine. Guanosine + Orthophosphate <=> Guanine + alpha-D-Ribose 1-phosphate (R02147, EC 2.4.2.1). Catalysed by purine-nucleoside phosphorylase: DM194_12695; purine-nucleoside/S-methyl-5'-thioadenosine phosphorylase / adenosine deaminase: pgeF.
3. Guanine => Xanthine. Guanine + H2O <=> Xanthine + Ammonia (R01676, EC 3.5.4.3). Catalysed by guanine deaminase: guaD (DM194_22455).
4. Xanthine => Urate. Reaction R02103 (DM194_14030, DM194_15635, DM194_20430, DM194_14025, DM194_15630, DM194_20425, xdhA, xdhB, DM194_14020, DM194_15625, DM194_20420), as in step 7 of module M00958.

Deoxyribonucleotide biosynthesis, ADP/GDP/CDP/UDP => dATP/dGTP/dCTP/dUTP (module M00053, partly present)
1. ADP => dADP. dADP + Thioredoxin disulfide + H2O <=> Thioredoxin + ADP (R02017, EC 1.17.4.1). Catalysed by ribonucleoside-diphosphate reductase alpha chain: DM194_00470.
2. dADP <=> dATP. ATP + dADP <=> ADP + dATP (R01137, EC 2.7.4.6). Catalysed by nucleoside-diphosphate kinase: DM194_03575.
3. New starting compound: GDP => dGDP. dGDP + Thioredoxin disulfide + H2O <=> GDP + Thioredoxin (R02019, EC 1.17.4.1). Catalysed by ribonucleoside-diphosphate reductase alpha chain: DM194_00470.
4. dGDP <=> dGTP. ATP + dGDP <=> ADP + dGTP (R01857, EC 2.7.4.6). Catalysed by nucleoside-diphosphate kinase: DM194_03575.
5. New starting compound: CDP => dCDP. dCDP + Thioredoxin disulfide + H2O <=> Thioredoxin + CDP (R02024, EC 1.17.4.1). Catalysed by ribonucleoside-diphosphate reductase alpha chain: DM194_00470.
6. dCDP <=> dCTP. ATP + dCDP <=> ADP + dCTP (R02326, EC 2.7.4.6). Catalysed by nucleoside-diphosphate kinase: DM194_03575.
7. New starting compound: UDP <=> dUDP. dUDP + Thioredoxin disulfide + H2O <=> Thioredoxin + UDP (R02018, EC 1.17.4.1). Catalysed by ribonucleoside-diphosphate reductase alpha chain: DM194_00470.
8. dUDP <=> dUTP. ATP + dUDP <=> ADP + dUTP (R02331, EC 2.7.4.6). Catalysed by nucleoside-diphosphate kinase: DM194_03575.

Pyrimidine deoxyribonucleotide biosynthesis, UDP => dTTP (module M00938, partly present)
1. UDP <=> dUDP. Reaction R02018 (DM194_00470), as in step 7 of module M00053.
2. dUDP <=> dUTP. Reaction R02331 (DM194_03575), as in step 8 of module M00053.
3. dUTP => dUMP. dUTP + H2O <=> dUMP + Diphosphate (R02100, EC 3.6.1.23). Catalysed by dUTP diphosphatase: DM194_11260.
4. dUMP => dTMP. 5,10-Methylenetetrahydrofolate + dUMP + NADPH + H+ <=> Tetrahydrofolate + dTMP + NADP+ (R06613, EC 2.1.1.148). Catalysed by thymidylate synthase (FAD): DM194_07220.
5. dTMP => dTDP. ATP + dTMP <=> ADP + dTDP (R02094, EC 2.7.4.9). Catalysed by dTMP kinase: DM194_06665.
6. dTDP <=> dTTP. ATP + dTDP <=> ADP + dTTP (R02093, EC 2.7.4.6). Catalysed by nucleoside-diphosphate kinase: DM194_03575.

Further reactions
  AMP => Adenine. AMP + H2O <=> Adenine + D-Ribose 5-phosphate (R00182, EC 3.2.2.4). Catalysed by AMP nucleosidase: DM194_02595.
  Adenine <=> AMP. AMP + Diphosphate <=> Adenine + 5-Phospho-alpha-D-ribose 1-diphosphate (R00190, EC 2.4.2.7). Catalysed by adenine phosphoribosyltransferase: DM194_25080.
  Adenine => Hypoxanthine. Adenine + H2O <=> Hypoxanthine + Ammonia (R01244, EC 3.5.4.2). Catalysed by adenine deaminase: ade (DM194_25125).
  GMP => IMP. IMP + Ammonia + NADP+ <=> GMP + NADPH + H+ (R01134, EC 1.7.1.7). Catalysed by GMP reductase: DM194_25405.
  dGTP => Deoxyguanosine. dGTP + H2O <=> Deoxyguanosine + Triphosphate (R01856, EC 3.1.5.1). Catalysed by dGTPase: DM194_13120.
  dGMP => Deoxyguanosine. dGMP + H2O <=> Deoxyguanosine + Orthophosphate (R01968, EC 3.1.3.5, 3.1.3.89). Catalysed by 5'/3'-nucleotidase: DM194_04345; 5'-nucleotidase: DM194_20475; 5'-nucleotidase / UDP-sugar diphosphatase: DM194_13545, DM194_16695.
  Deoxyguanosine <=> Guanine. Deoxyguanosine + Orthophosphate <=> Guanine + 2-Deoxy-D-ribose 1-phosphate (R01969, EC 2.4.2.1). Catalysed by purine-nucleoside phosphorylase: DM194_12695.
  Guanine => GMP. GMP + Diphosphate <=> Guanine + 5-Phospho-alpha-D-ribose 1-diphosphate (R01229, EC 2.4.2.22). Catalysed by xanthine phosphoribosyltransferase: DM194_12425.
  dGMP <=> dGDP. ATP + dGMP <=> ADP + dGDP (R02090, EC 2.7.4.8). Catalysed by guanylate kinase: DM194_03905.
  Cytosine => Uracil. Cytosine + H2O <=> Uracil + Ammonia (R00974, EC 3.5.4.1). Catalysed by cytosine/creatinine deaminase: DM194_16255.
  Uracil => UMP. UMP + Diphosphate <=> Uracil + 5-Phospho-alpha-D-ribose 1-diphosphate (R00966, EC 2.4.2.9). Catalysed by uracil phosphoribosyltransferase: DM194_10400.
  UMP => Uridine. UMP + H2O <=> Uridine + Orthophosphate (R00963, EC 3.1.3.5). Catalysed by 5'/3'-nucleotidase: DM194_04345; 5'-nucleotidase / UDP-sugar diphosphatase: DM194_13545, DM194_16695.
  CMP => Cytidine. CMP + H2O <=> Cytidine + Orthophosphate (R00511, EC 3.1.3.5). Catalysed by 5'/3'-nucleotidase: DM194_04345; 5'-nucleotidase / UDP-sugar diphosphatase: DM194_13545, DM194_16695.
  CMP <=> CDP. ATP + CMP <=> ADP + CDP (R00512, EC 2.7.4.25). Catalysed by CMP/dCMP kinase: DM194_00450.
  Cytidine => Uridine. Cytidine + H2O <=> Uridine + Ammonia (R01878, EC 3.5.4.5). Catalysed by cytidine deaminase: cdd (DM194_12700).
  dUMP => dUDP. ATP + dUMP <=> ADP + dUDP (R02098, EC 2.7.4.9). Catalysed by dTMP kinase: DM194_06665.
  dUMP => Deoxyuridine. dUMP + H2O <=> Deoxyuridine + Orthophosphate (R02102, EC 3.1.3.5, 3.1.3.89). Catalysed by 5'/3'-nucleotidase: DM194_04345; 5'-nucleotidase: DM194_20475; 5'-nucleotidase / UDP-sugar diphosphatase: DM194_13545, DM194_16695.
  dCMP => Deoxycytidine. dCMP + H2O <=> Deoxycytidine + Orthophosphate (R01664, EC 3.1.3.5, 3.1.3.89). Catalysed by 5'/3'-nucleotidase: DM194_04345; 5'-nucleotidase: DM194_20475; 5'-nucleotidase / UDP-sugar diphosphatase: DM194_13545, DM194_16695.
  dCMP <=> dCDP. ATP + dCMP <=> ADP + dCDP (R01665, EC 2.7.4.25). Catalysed by CMP/dCMP kinase: DM194_00450.
  Deoxycytidine => Deoxyuridine. Deoxycytidine + H2O <=> Deoxyuridine + Ammonia (R02485, EC 3.5.4.5). Catalysed by cytidine deaminase: cdd.
  dCTP => dUTP. dCTP + H2O <=> dUTP + Ammonia (R02325, EC 3.5.4.13). Catalysed by dCTP deaminase: DM194_08290.
  dTMP => Thymidine. dTMP + H2O <=> Thymidine + Orthophosphate (R01569, EC 3.1.3.5, 3.1.3.89). Catalysed by 5'/3'-nucleotidase: DM194_04345; 5'-nucleotidase: DM194_20475; 5'-nucleotidase / UDP-sugar diphosphatase: DM194_13545, DM194_16695.
  Thymidine <=> Thymine. Thymidine + Orthophosphate <=> Thymine + 2-Deoxy-D-ribose 1-phosphate (R01570, EC 2.4.2.4). Catalysed by thymidine phosphorylase: deoA (DM194_12685), DM194_24055.
  dTTP => dTMP. dTTP + H2O <=> dTMP + Diphosphate (R11323, EC 3.6.1.9, 3.6.1.-). Catalysed by nucleoside triphosphate diphosphatase: DM194_16980; nucleoside triphosphate pyrophosphatase: DM194_11720, maf (DM194_23150).
  Adenosine <=> Adenine. Adenosine + Orthophosphate <=> Adenine + alpha-D-Ribose 1-phosphate (R01561, EC 2.4.2.1). Catalysed by purine-nucleoside phosphorylase: DM194_12695; purine-nucleoside/S-methyl-5'-thioadenosine phosphorylase / adenosine deaminase: pgeF.
  Xanthine => Xanthosine 5'-phosphate. Xanthosine 5'-phosphate + Diphosphate <=> Xanthine + 5-Phospho-alpha-D-ribose 1-diphosphate (R02142, EC 2.4.2.22). Catalysed by xanthine phosphoribosyltransferase: DM194_12425.
  Xanthosine 5'-phosphate => Xanthosine. Xanthosine 5'-phosphate + H2O <=> Xanthosine + Orthophosphate (R02719, EC 3.1.3.5). Catalysed by 5'/3'-nucleotidase: DM194_04345; 5'-nucleotidase / UDP-sugar diphosphatase: DM194_13545, DM194_16695.
  Xanthosine <=> Xanthine. Xanthosine + Orthophosphate <=> Xanthine + alpha-D-Ribose 1-phosphate (R02297, EC 2.4.2.1). Catalysed by purine-nucleoside phosphorylase: DM194_12695.
  ATP => AMP. ATP + H2O <=> AMP + Diphosphate (R00087, EC 3.6.1.9). Catalysed by nucleoside triphosphate diphosphatase: DM194_16980.
  GTP => GMP. GTP + H2O <=> GMP + Diphosphate (R00426, EC 3.6.1.9). Catalysed by nucleoside triphosphate diphosphatase: DM194_16980.
  UTP => UMP. UTP + H2O <=> UMP + Diphosphate (R00662, EC 3.6.1.9, 3.6.1.-). Catalysed by nucleoside triphosphate diphosphatase: DM194_16980; nucleoside triphosphate pyrophosphatase: DM194_11720, maf.
  CTP => CMP. CTP + H2O <=> CMP + Diphosphate (R00515, EC 3.6.1.9, 3.6.1.-). Catalysed by nucleoside triphosphate diphosphatase: DM194_16980; nucleoside triphosphate pyrophosphatase: DM194_11720, maf.
  XTP => Xanthosine 5'-phosphate. XTP + H2O <=> Xanthosine 5'-phosphate + Diphosphate (R02720, EC 3.6.1.66). Catalysed by XTP/dITP diphosphohydrolase: rdgB (DM194_11640).
  dIDP <=> dITP. ATP + dIDP <=> ADP + dITP (R03530, EC 2.7.4.6). Catalysed by nucleoside-diphosphate kinase: DM194_03575.
  dITP => 2'-Deoxyinosine 5'-phosphate. dITP + H2O <=> 2'-Deoxyinosine 5'-phosphate + Diphosphate (R03531, EC 3.6.1.66). Catalysed by XTP/dITP diphosphohydrolase: rdgB.
  2'-Deoxyinosine 5'-phosphate => Deoxyinosine. 2'-Deoxyinosine 5'-phosphate + H2O <=> Deoxyinosine + Orthophosphate (R12958, EC 3.1.3.5, 3.1.3.89). Catalysed by 5'/3'-nucleotidase: DM194_04345; 5'-nucleotidase: DM194_20475; 5'-nucleotidase / UDP-sugar diphosphatase: DM194_13545, DM194_16695.
  Deoxyinosine <=> Hypoxanthine. Deoxyinosine + Orthophosphate <=> Hypoxanthine + 2-Deoxy-D-ribose 1-phosphate (R02748, EC 2.4.2.1). Catalysed by purine-nucleoside phosphorylase: DM194_12695.
  IDP <=> ITP. ATP + IDP <=> ADP + ITP (R00722, EC 2.7.4.6). Catalysed by nucleoside-diphosphate kinase: DM194_03575.
  dAMP <=> dADP. ATP + dAMP <=> ADP + dADP (R01547, EC 2.7.4.3). Catalysed by adenylate kinase: DM194_01695.
  dAMP => Deoxyadenosine. dAMP + H2O <=> Deoxyadenosine + Orthophosphate (R02088, EC 3.1.3.5, 3.1.3.89). Catalysed by 5'/3'-nucleotidase: DM194_04345; 5'-nucleotidase: DM194_20475; 5'-nucleotidase / UDP-sugar diphosphatase: DM194_13545, DM194_16695.
  Deoxyadenosine <=> Adenine. Deoxyadenosine + Orthophosphate <=> Adenine + 2-Deoxy-D-ribose 1-phosphate (R02557, EC 2.4.2.1). Catalysed by purine-nucleoside phosphorylase: DM194_12695.

Modules complete in this genome
  Adenine ribonucleotide biosynthesis, IMP => ADP,ATP (M00049)
  Guanine ribonucleotide biosynthesis, IMP => GDP,GTP (M00050)
  Pyrimidine ribonucleotide biosynthesis, UMP => UDP/UTP,CDP/CTP (M00052)
  Guanine ribonucleotide degradation, GMP => Urate (M00959)
  Adenine ribonucleotide degradation, AMP => Urate (M00958)
